A KEGG organism pathway
Organism: Pyrobaculum islandicum (Prokaryotes > Archaea > Thermoproteota > Pyrobaculum)
The steps and any description are KEGG's general ones. This genome's genes are matched to them by orthology.
Only part of this genome's gene assignments is listed here.

Reaction sequence 1:
Step 1: Acetyl-CoA <=> Pyruvate. 2 Reduced ferredoxin + Acetyl-CoA + CO2 + 2 H+ <=> 2 Oxidized ferredoxin + Pyruvate + CoA (R01196, EC 1.2.7.1, 1.2.7.11). Catalysed by pyruvate ferredoxin oxidoreductase alpha subunit: Pisl_0325, Pisl_0499, Pisl_1232; pyruvate ferredoxin oxidoreductase beta subunit: Pisl_0326, Pisl_0500, Pisl_1233; pyruvate ferredoxin oxidoreductase delta subunit: Pisl_0498, Pisl_1231; pyruvate ferredoxin oxidoreductase gamma subunit: Pisl_0324, Pisl_0497, Pisl_1230; 2-oxoglutarate/2-oxoacid ferredoxin oxidoreductase subunit alpha: Pisl_1175; 2-oxoglutarate/2-oxoacid ferredoxin oxidoreductase subunit beta: Pisl_1174.
Step 2: Pyruvate <=> Phosphoenolpyruvate. ATP + Pyruvate + H2O <=> AMP + Phosphoenolpyruvate + Orthophosphate (R00199, EC 2.7.9.2). Catalysed by pyruvate, water dikinase: Pisl_1888.
Step 3: Phosphoenolpyruvate <=> Oxaloacetate. Orthophosphate + Oxaloacetate <=> H2O + Phosphoenolpyruvate + CO2 (R00345, EC 4.1.1.31). Catalysed by phosphoenolpyruvate carboxylase: Pisl_0252.
Step 4: Oxaloacetate <=> (S)-Malate. (S)-Malate + NAD+ <=> Oxaloacetate + NADH + H+ (R00342, EC 1.1.1.37). Catalysed by malate dehydrogenase: Pisl_0612.
Step 5: (S)-Malate <=> Fumarate. (S)-Malate <=> Fumarate + H2O (R01082, EC 4.2.1.2). Catalysed by fumarate hydratase subunit alpha: Pisl_0950; fumarate hydratase subunit beta: Pisl_0951.
Step 6: Fumarate <=> Succinate. Quinone + Succinate <=> Hydroquinone + Fumarate (R02164, EC 1.3.5.1). Catalysed by succinate dehydrogenase flavoprotein subunit: Pisl_0247, Pisl_0671; succinate dehydrogenase iron-sulfur subunit: Pisl_0246, Pisl_0670; succinate dehydrogenase cytochrome b subunit: Pisl_0669; succinate dehydrogenase subunit D: Pisl_0668.
Step 7: Succinate <=> Succinyl-CoA. ATP + Succinate + CoA <=> ADP + Orthophosphate + Succinyl-CoA (R00405, EC 6.2.1.5). Catalysed by succinyl-CoA synthetase alpha subunit: Pisl_1027; succinyl-CoA synthetase beta subunit: Pisl_1026.
Step 8: Succinyl-CoA <=> Succinate semialdehyde. Succinyl-CoA + NADPH + H+ <=> Succinate semialdehyde + NADP+ + CoA (R09280, EC 1.2.1.76). Catalysed by succinyl-CoA reductase: Pisl_0249.
Step 9: Succinate semialdehyde <=> 4-Hydroxybutanoic acid. 4-Hydroxybutanoic acid + NADP+ <=> Succinate semialdehyde + H+ + NADPH (R09281, EC 1.1.1.-). Catalysed by succinate semialdehyde reductase (NADPH): Pisl_0251.
Step 10: 4-Hydroxybutanoic acid <=> 4-Hydroxybutyryl-CoA. 4-Hydroxybutanoic acid + ATP + CoA <=> 4-Hydroxybutyryl-CoA + AMP + Diphosphate (R09279, EC 6.2.1.40). Catalysed by 4-hydroxybutyrate---CoA ligase (AMP-forming): Pisl_0250.
Step 11: 4-Hydroxybutyryl-CoA <=> Crotonoyl-CoA. 4-Hydroxybutyryl-CoA <=> Crotonoyl-CoA + H2O (R10782, EC 4.2.1.120). Catalysed by 4-hydroxybutyryl-CoA dehydratase / vinylacetyl-CoA-Delta-isomerase: Pisl_0248.
Step 12: Crotonoyl-CoA <=> (S)-3-Hydroxybutanoyl-CoA. (S)-3-Hydroxybutanoyl-CoA <=> Crotonoyl-CoA + H2O (R03026, EC 4.2.1.17). Catalysed by enoyl-CoA hydratase / 3-hydroxyacyl-CoA dehydrogenase: Pisl_1434.
Step 13: (S)-3-Hydroxybutanoyl-CoA <=> Acetoacetyl-CoA. (S)-3-Hydroxybutanoyl-CoA + NAD+ <=> Acetoacetyl-CoA + NADH + H+ (R01975, EC 1.1.1.35). Catalysed by enoyl-CoA hydratase / 3-hydroxyacyl-CoA dehydrogenase: Pisl_1434.
Step 14: Acetoacetyl-CoA <=> Acetyl-CoA. 2 Acetyl-CoA <=> CoA + Acetoacetyl-CoA (R00238, EC 2.3.1.16, 2.3.1.9). Catalysed by acetyl-CoA C-acetyltransferase: Pisl_0813, Pisl_1301, Pisl_1437; acetyl-CoA acyltransferase: Pisl_0029.

Reaction sequence 2 (genes listed for only part of it):
Step 1: Oxaloacetate + Propanoyl-CoA <=> 2-Methylcitrate. 2-Methylcitrate + CoA <=> Propanoyl-CoA + Oxaloacetate + H2O (R00931, EC 2.3.3.5). Catalysed by 2-methylcitrate synthase: Pisl_1692.
Step 2: 2-Methylcitrate <=> 2-Methyl-trans-aconitate. Reaction R11263.
Step 3: 2-Methyl-trans-aconitate <=> (Z)-But-2-ene-1,2,3-tricarboxylate. Reaction R11264.
* Alternative to steps 2-3: 2-Methylcitrate <=> (Z)-But-2-ene-1,2,3-tricarboxylate. 2-Methylcitrate <=> (Z)-But-2-ene-1,2,3-tricarboxylate + H2O (R04424, EC 4.2.1.79). Catalysed by 2-methylcitrate dehydratase: Pisl_1703.
Step 4: (Z)-But-2-ene-1,2,3-tricarboxylate <=> (2S,3R)-3-Hydroxybutane-1,2,3-tricarboxylate. (2S,3R)-3-Hydroxybutane-1,2,3-tricarboxylate <=> (Z)-But-2-ene-1,2,3-tricarboxylate + H2O (R04425, EC 4.2.1.99). Catalysed by aconitate hydratase A / 2-methylisocitrate dehydratase: Pisl_1583.
Step 5: (2S,3R)-3-Hydroxybutane-1,2,3-tricarboxylate <=> Succinate. (2S,3R)-3-Hydroxybutane-1,2,3-tricarboxylate <=> Pyruvate + Succinate (R00409, EC 4.1.3.30). Catalysed by methylisocitrate lyase: Pisl_1702.
Step 6: Succinate <=> Fumarate. Reaction R02164 (Pisl_0247, Pisl_0671, Pisl_0246, Pisl_0670, Pisl_0669, Pisl_0668), as in step 6 of reaction sequence 1.
Step 7: Fumarate <=> (S)-Malate. Reaction R01082 (Pisl_0950, Pisl_0951), as in step 5 of reaction sequence 1.
Step 8: (S)-Malate <=> Oxaloacetate. Reaction R00342 (Pisl_0612), as in step 4 of reaction sequence 1.

Reaction sequence 3:
Step 1: D-Fructose 6-phosphate <=> D-arabino-Hex-3-ulose 6-phosphate. D-arabino-Hex-3-ulose 6-phosphate <=> D-Fructose 6-phosphate (R05339, EC 5.3.1.27). Catalysed by 6-phospho-3-hexuloisomerase: Pisl_1579.
Step 2: D-arabino-Hex-3-ulose 6-phosphate <=> D-Ribulose 5-phosphate. D-Ribulose 5-phosphate + Formaldehyde <=> D-arabino-Hex-3-ulose 6-phosphate (R05338, EC 4.1.2.43). Catalysed by 3-hexulose-6-phosphate synthase: Pisl_1686.
Step 3: D-Ribulose 5-phosphate <=> D-Ribose 5-phosphate. D-Ribose 5-phosphate <=> D-Ribulose 5-phosphate (R01056, EC 5.3.1.6). Catalysed by ribose 5-phosphate isomerase A: Pisl_1200.

Reaction sequence 4 (genes listed for only part of it):
Step 1: Acetyl-CoA <=> Pyruvate. Reaction R01196 (Pisl_0325, Pisl_0499, Pisl_1232, Pisl_0326, Pisl_0500, Pisl_1233, Pisl_0498, Pisl_1231, Pisl_0324, Pisl_0497, Pisl_1230, Pisl_1175, Pisl_1174), as in step 1 of reaction sequence 1.
Step 2: Pyruvate <=> Phosphoenolpyruvate. Reaction R00199 (Pisl_1888), as in step 2 of reaction sequence 1.
Step 3: Phosphoenolpyruvate <=> Oxaloacetate. Reaction R00345 (Pisl_0252), as in step 3 of reaction sequence 1.
Step 4: Oxaloacetate <=> (S)-Malate. Reaction R00342 (Pisl_0612), as in step 4 of reaction sequence 1.
Step 5: (S)-Malate <=> Fumarate. Reaction R01082 (Pisl_0950, Pisl_0951), as in step 5 of reaction sequence 1.
Step 6: Fumarate <=> Succinate. Reaction R02164 (Pisl_0247, Pisl_0671, Pisl_0246, Pisl_0670, Pisl_0669, Pisl_0668), as in step 6 of reaction sequence 1.
Step 7: Succinate <=> Succinyl-CoA. Reaction R00405 (Pisl_1027, Pisl_1026), as in step 7 of reaction sequence 1.
Step 8: Succinyl-CoA <=> 2-Oxoglutarate. 2 Reduced ferredoxin + Succinyl-CoA + CO2 + 2 H+ <=> 2 Oxidized ferredoxin + 2-Oxoglutarate + CoA (R01197, EC 1.2.7.11, 1.2.7.3). Catalysed by 2-oxoglutarate/2-oxoacid ferredoxin oxidoreductase subunit alpha: Pisl_1175; 2-oxoglutarate/2-oxoacid ferredoxin oxidoreductase subunit beta: Pisl_1174.
Step 9: 2-Oxoglutarate <=> Isocitrate. Isocitrate + NADP+ <=> 2-Oxoglutarate + CO2 + NADPH + H+ (R00267, EC 1.1.1.42). Catalysed by isocitrate dehydrogenase: Pisl_1672.
Step 10: Isocitrate <=> cis-Aconitate. Isocitrate <=> cis-Aconitate + H2O (R01900, EC 4.2.1.3). Catalysed by aconitate hydratase: Pisl_1583.
Step 11: cis-Aconitate <=> Citrate. Citrate <=> cis-Aconitate + H2O (R01325, EC 4.2.1.3). Catalysed by aconitate hydratase: Pisl_1583.
Step 12: Citrate <=> (3S)-Citryl-CoA. Reaction R01322.
Step 13: (3S)-Citryl-CoA <=> Oxaloacetate + Acetyl-CoA. Reaction R00354.

Reaction sequence 5 (genes listed for only part of it):
Step 1: D-Fructose 6-phosphate + D-Glyceraldehyde 3-phosphate <=> D-Erythrose 4-phosphate + D-Xylulose 5-phosphate (R01067, EC 2.2.1.1). Catalysed by transketolase: Pisl_1775, Pisl_1776.
Step 2: D-Erythrose 4-phosphate + D-Fructose 6-phosphate <=> Sedoheptulose 7-phosphate + D-Glyceraldehyde 3-phosphate. Reaction R08575.
Step 3: Sedoheptulose 7-phosphate + D-Glyceraldehyde 3-phosphate <=> D-Ribose 5-phosphate + D-Xylulose 5-phosphate (R01641, EC 2.2.1.1). Catalysed by transketolase: Pisl_1775, Pisl_1776.
Step 4: D-Xylulose 5-phosphate <=> D-Ribulose 5-phosphate. Reaction R01529.
Step 5: D-Ribulose 5-phosphate <=> D-Ribose 5-phosphate. Reaction R01056 (Pisl_1200), as in step 3 of reaction sequence 3.

Reaction sequence 6 (genes listed for only part of it):
Step 1: Sulfate <=> Adenylyl sulfate. ATP + Sulfate <=> Diphosphate + Adenylyl sulfate (R00529, EC 2.7.7.4). Catalysed by sulfate adenylyltransferase: Pisl_1511.
Step 2: Adenylyl sulfate <=> 3'-Phosphoadenylyl sulfate. ATP + Adenylyl sulfate <=> ADP + 3'-Phosphoadenylyl sulfate (R00509, EC 2.7.1.25). Catalysed by adenylylsulfate kinase: Pisl_1509.
Step 3: 3'-Phosphoadenylyl sulfate <=> Sulfite. Thioredoxin + 3'-Phosphoadenylyl sulfate <=> Thioredoxin disulfide + Sulfite + Adenosine 3',5'-bisphosphate (R02021, EC 1.8.4.8). Catalysed by phosphoadenosine phosphosulfate reductase: Pisl_1809.
Step 4: Sulfite <=> Hydrogen sulfide. Reaction R00858 or R00859.

Reaction sequence 7 (genes listed for only part of it):
Step 1: Sulfate <=> Adenylyl sulfate. Reaction R00529 (Pisl_1511), as in step 1 of reaction sequence 6.
Step 2: Adenylyl sulfate <=> Sulfite. Reaction R08553.
Step 3: Sulfite <=> Protein-trisulfide. Protein-trisulfide + NAD+ + 3 H2O <=> Protein dithiol + Sulfite + NADH + H+ (R00861, EC 1.8.1.22). Catalysed by dissimilatory sulfite reductase alpha subunit: Pisl_0171; dissimilatory sulfite reductase beta subunit: Pisl_0170.
Step 4: Protein-trisulfide <=> Hydrogen sulfide. Hydrogen sulfide + Protein dithiol + 2 p-Benzoquinone <=> Protein-trisulfide + 2 Hydroquinone (R13227, EC 1.8.5.10). Catalysed by [DsrC]-trisulfide reductase subunit M: Pisl_0172; [DsrC]-trisulfide reductase subunit K: Pisl_0174.

Further reactions:
* Propenoyl-CoA <=> Propanoyl-CoA. Propanoyl-CoA + NADP+ <=> Propenoyl-CoA + NADPH + H+ (R00919, EC 1.3.1.84). Catalysed by acryloyl-coenzyme A reductase: Pisl_1770.
* Oxaloacetate + Acetyl-CoA <=> Citrate. Citrate + CoA <=> Acetyl-CoA + H2O + Oxaloacetate (R00351, EC 2.3.3.1, 2.3.3.5). Catalysed by citrate synthase: Pisl_1692.
* Isocitrate <=> Oxalosuccinate. Isocitrate + NADP+ <=> Oxalosuccinate + NADPH + H+ (R01899, EC 1.1.1.42). Catalysed by isocitrate dehydrogenase: Pisl_1672.
* Oxalosuccinate <=> 2-Oxoglutarate. Oxalosuccinate <=> 2-Oxoglutarate + CO2 (R00268, EC 1.1.1.42). Catalysed by isocitrate dehydrogenase: Pisl_1672.
* 2-Oxoglutarate <=> L-Glutamate. L-Glutamate + NADP+ + H2O <=> 2-Oxoglutarate + Ammonia + NADPH + H+ (R00248, EC 1.4.1.13). Catalysed by glutamate synthase (NADPH) small chain: Pisl_0400.
* 3-Phospho-D-glycerate <=> 3-Phospho-D-glyceroyl phosphate. ATP + 3-Phospho-D-glycerate <=> ADP + 3-Phospho-D-glyceroyl phosphate (R01512, EC 2.7.2.3). Catalysed by phosphoglycerate kinase: Pisl_1711.
* 3-Phospho-D-glyceroyl phosphate <=> D-Glyceraldehyde 3-phosphate. D-Glyceraldehyde 3-phosphate + Orthophosphate + NAD+ <=> 3-Phospho-D-glyceroyl phosphate + NADH + H+ (R01061, EC 1.2.1.59). Catalysed by glyceraldehyde-3-phosphate dehydrogenase (NAD(P)+) (phosphorylating): Pisl_1710.
* 3-Phospho-D-glyceroyl phosphate <=> D-Glyceraldehyde 3-phosphate. D-Glyceraldehyde 3-phosphate + Orthophosphate + NADP+ <=> 3-Phospho-D-glyceroyl phosphate + NADPH + H+ (R01063, EC 1.2.1.59). Catalysed by glyceraldehyde-3-phosphate dehydrogenase (NAD(P)+) (phosphorylating): Pisl_1710.
* D-Glyceraldehyde 3-phosphate <=> Glycerone phosphate (R01015, EC 5.3.1.1). Catalysed by triosephosphate isomerase (TIM): Pisl_1585.
* D-Glyceraldehyde 3-phosphate + Glycerone phosphate <=> D-Fructose 1,6-bisphosphate. D-Fructose 1,6-bisphosphate <=> Glycerone phosphate + D-Glyceraldehyde 3-phosphate (R01068, EC 4.1.2.13). Catalysed by fructose 1,6-bisphosphate aldolase/phosphatase: Pisl_1181.
* D-Fructose 1,6-bisphosphate <=> D-Fructose 6-phosphate. D-Fructose 1,6-bisphosphate + H2O <=> D-Fructose 6-phosphate + Orthophosphate (R00762, EC 3.1.3.11). Catalysed by fructose 1,6-bisphosphate aldolase/phosphatase: Pisl_1181.
* Glycine <=> L-Serine. 5,10-Methylenetetrahydrofolate + Glycine + H2O <=> Tetrahydrofolate + L-Serine (R00945, EC 2.1.2.1). Catalysed by glycine hydroxymethyltransferase: Pisl_1090.
* 2-Phospho-D-glycerate <=> Phosphoenolpyruvate. 2-Phospho-D-glycerate <=> Phosphoenolpyruvate + H2O (R00658, EC 4.2.1.11). Catalysed by enolase 1/2/3: Pisl_1098.
* D-Fructose 6-phosphate <=> alpha-D-Glucose 6-phosphate. alpha-D-Glucose 6-phosphate <=> D-Fructose 6-phosphate (R13199, EC 5.3.1.9). Catalysed by glucose/mannose-6-phosphate isomerase: Pisl_1645.
* alpha-D-Glucose 6-phosphate <=> beta-D-Glucose 6-phosphate (R02739, EC 5.3.1.9). Catalysed by glucose/mannose-6-phosphate isomerase: Pisl_1645.
* 3-Oxoadipyl-CoA <=> Succinyl-CoA. Succinyl-CoA + Acetyl-CoA <=> CoA + 3-Oxoadipyl-CoA (R00829, EC 2.3.1.16). Catalysed by acetyl-CoA acyltransferase: Pisl_0029.
* Acetate <=> Acetyl-CoA. ATP + Acetate + CoA <=> AMP + Diphosphate + Acetyl-CoA (R00235, EC 6.2.1.1). Catalysed by acetyl-CoA synthetase: Pisl_0218, Pisl_0270.
* 10-Formyltetrahydrofolate <=> 5,10-Methenyltetrahydrofolate. 5,10-Methenyltetrahydrofolate + H2O <=> 10-Formyltetrahydrofolate + H+ (R01655, EC 3.5.4.9). Catalysed by methylenetetrahydrofolate dehydrogenase (NADP+) / methenyltetrahydrofolate cyclohydrolase: Pisl_0104.
* 5,10-Methenyltetrahydrofolate <=> 5,10-Methylenetetrahydrofolate. 5,10-Methylenetetrahydrofolate + NADP+ <=> 5,10-Methenyltetrahydrofolate + NADPH (R01220, EC 1.5.1.5). Catalysed by methylenetetrahydrofolate dehydrogenase (NADP+) / methenyltetrahydrofolate cyclohydrolase: Pisl_0104.
* (2R)-3-Sulfolactate <=> 3-Sulfopyruvate. (2R)-3-Sulfolactate + NAD+ <=> 3-Sulfopyruvate + NADH + H+ (R07136, EC 1.1.1.37). Catalysed by malate dehydrogenase: Pisl_0612.
* D-Glyceraldehyde <=> D-Glycerate. D-Glyceraldehyde + H2O + Oxidized ferredoxin <=> D-Glycerate + H+ + Reduced ferredoxin (R08571, EC 1.2.7.5). Catalysed by aldehyde:ferredoxin oxidoreductase: Pisl_0738, Pisl_0970.
* L-Aspartate <=> 4-Phospho-L-aspartate. ATP + L-Aspartate <=> ADP + 4-Phospho-L-aspartate (R00480, EC 2.7.2.4). Catalysed by aspartate kinase: Pisl_0273.
* 4-Phospho-L-aspartate <=> L-Aspartate 4-semialdehyde. L-Aspartate 4-semialdehyde + Orthophosphate + NADP+ <=> 4-Phospho-L-aspartate + NADPH + H+ (R02291, EC 1.2.1.11). Catalysed by aspartate-semialdehyde dehydrogenase: Pisl_0272.
* Acetate <=> Acetyl-CoA. ATP + Acetate + CoA <=> ADP + Acetyl-CoA + Orthophosphate (R00229, EC 6.2.1.13). Catalysed by acetate---CoA ligase (ADP-forming) subunit alpha: Pisl_0484; acetate---CoA ligase (ADP-forming) subunit beta: Pisl_0485.
* Glycolate <=> Glyoxylate. Glycolate + Oxygen <=> Glyoxylate + Hydrogen peroxide (R00475, EC 1.1.3.15). Catalysed by glycolate dehydrogenase FAD-linked subunit: Pisl_1344, Pisl_1837.
* Glycolate <=> Glyoxylate. Glycolate + Acceptor <=> Glyoxylate + Reduced acceptor (R00476, EC 1.1.99.14). Catalysed by glycolate dehydrogenase FAD-linked subunit: Pisl_1344, Pisl_1837.
* (S)-Malate <=> Glyoxylate. (S)-Malate + CoA <=> Acetyl-CoA + H2O + Glyoxylate (R00472, EC 2.3.3.9). Catalysed by malate synthase: Pisl_1343.
* Pyruvate <=> Phosphoenolpyruvate. ATP + Pyruvate <=> ADP + Phosphoenolpyruvate (R00200, EC 2.7.1.40). Catalysed by pyruvate kinase: Pisl_1106.
* L-Glutamate <=> L-Glutamine. 2 L-Glutamate + NADP+ <=> L-Glutamine + 2-Oxoglutarate + NADPH + H+ (R00114, EC 1.4.1.13). Catalysed by glutamate synthase (NADPH) small chain: Pisl_0400.
* L-Glutamate <=> 2-Oxoglutarate. L-Glutamate + NAD+ + H2O <=> 2-Oxoglutarate + Ammonia + NADH + H+ (R00243, EC 1.4.1.2). Catalysed by glutamate dehydrogenase: Pisl_0980, Pisl_1816.
* 4-Aminobutanoate <=> Succinate semialdehyde. 4-Aminobutanoate + 2-Oxoglutarate <=> Succinate semialdehyde + L-Glutamate (R01648, EC 2.6.1.19). Catalysed by 4-aminobutyrate aminotransferase: Pisl_1743.
* L-Glutamate <=> L-Glutamyl-tRNA(Glu). tRNA(Glu) + L-Glutamate + ATP <=> L-Glutamyl-tRNA(Glu) + Diphosphate + AMP (R05578, EC 6.1.1.17). Catalysed by glutamyl-tRNA synthetase: Pisl_0371.
* L-Glutamyl-tRNA(Glu) <=> (S)-4-Amino-5-oxopentanoate. L-Glutamyl-tRNA(Glu) + NADPH + H+ <=> (S)-4-Amino-5-oxopentanoate + tRNA(Glu) + NADP+ (R04109, EC 1.2.1.70). Catalysed by glutamyl-tRNA reductase: Pisl_0096.
* (S)-4-Amino-5-oxopentanoate <=> 5-Aminolevulinate. 5-Aminolevulinate <=> (S)-4-Amino-5-oxopentanoate (R02272, EC 5.4.3.8). Catalysed by glutamate-1-semialdehyde 2,1-aminomutase: Pisl_0114.
* 5-Aminolevulinate <=> Porphobilinogen. 2 5-Aminolevulinate <=> Porphobilinogen + 2 H2O (R00036, EC 4.2.1.24). Catalysed by porphobilinogen synthase: Pisl_0042.
* Porphobilinogen <=> Hydroxymethylbilane. 4 Porphobilinogen + H2O <=> Hydroxymethylbilane + 4 Ammonia (R00084, EC 2.5.1.61). Catalysed by hydroxymethylbilane synthase: Pisl_0050.
* Hydroxymethylbilane <=> Uroporphyrinogen III. Hydroxymethylbilane <=> Uroporphyrinogen III + H2O (R03165, EC 4.2.1.75). Catalysed by uroporphyrinogen-III synthase: Pisl_0116.
* Uroporphyrinogen III <=> Precorrin 2. 2 S-Adenosyl-L-methionine + Uroporphyrinogen III <=> 2 S-Adenosyl-L-homocysteine + Precorrin 2 (R03194, EC 2.1.1.107). Catalysed by uroporphyrin-III C-methyltransferase: Pisl_0115, Pisl_0179.
* 3-Phospho-D-glycerate <=> 3-Phosphonooxypyruvate. 3-Phospho-D-glycerate + NAD+ <=> 3-Phosphonooxypyruvate + NADH + H+ (R01513, EC 1.1.1.95). Catalysed by D-3-phosphoglycerate dehydrogenase / 2-oxoglutarate reductase: Pisl_0566.
* D-Glyceraldehyde 3-phosphate <=> 3-Phospho-D-glycerate. D-Glyceraldehyde 3-phosphate + H2O + 2 Oxidized ferredoxin <=> 3-Phospho-D-glycerate + 2 H+ + 2 Reduced ferredoxin (R07159, EC 1.2.7.6). Catalysed by glyceraldehyde-3-phosphate dehydrogenase (ferredoxin): Pisl_1226.
* D-Ribose 5-phosphate <=> 5-Phospho-alpha-D-ribose 1-diphosphate. ATP + D-Ribose 5-phosphate <=> AMP + 5-Phospho-alpha-D-ribose 1-diphosphate (R01049, EC 2.7.6.1). Catalysed by ribose-phosphate pyrophosphokinase: Pisl_0380.
* Hydrogen sulfide + O-Acetyl-L-serine <=> Acetate + L-Cysteine. O-Acetyl-L-serine + Hydrogen sulfide <=> L-Cysteine + Acetate (R00897, EC 2.5.1.47, 2.5.1.65). Catalysed by cysteine synthase / O-phosphoserine sulfhydrylase / cystathionine beta-synthase: Pisl_1761.
* L-Serine <=> 5,10-Methylenetetrahydromethanopterin. L-Serine + 5,6,7,8-Tetrahydromethanopterin <=> 5,10-Methylenetetrahydromethanopterin + Glycine + H2O (R09099, EC 2.1.2.1). Catalysed by glycine hydroxymethyltransferase: Pisl_1090.
* 2-Phospho-D-glycerate <=> 3-Phospho-D-glycerate (R01518, EC 5.4.2.12). Catalysed by 2,3-bisphosphoglycerate-independent phosphoglycerate mutase: Pisl_1043.
* alpha-D-Glucose 6-phosphate <=> beta-D-Fructose 6-phosphate (R02740, EC 5.3.1.9). Catalysed by glucose/mannose-6-phosphate isomerase: Pisl_1645.
* 4-Hydroxybenzoate <=> Phenol. 4-Hydroxybenzoate <=> Phenol + CO2 (R01238, EC 4.1.1.61). Catalysed by flavin prenyltransferase: Pisl_1576.
* Formate <=> CO2. Formate + NAD+ <=> H+ + CO2 + NADH (R00519, EC 1.17.1.9). Catalysed by formate dehydrogenase major subunit: Pisl_1994; formate dehydrogenase iron-sulfur subunit: Pisl_1995; formate dehydrogenase subunit gamma: Pisl_0160, Pisl_1987, Pisl_1996.
* Methylamine <=> N-Methyl-L-glutamate. Methylamine + L-Glutamate <=> Ammonia + N-Methyl-L-glutamate (R01586, EC 2.1.1.21). Catalysed by methylamine---glutamate N-methyltransferase subunit C: Pisl_0142.
* L-Aspartate 4-semialdehyde <=> (2S,4S)-4-Hydroxy-2,3,4,5-tetrahydrodipicolinate. L-Aspartate 4-semialdehyde + Pyruvate <=> (2S,4S)-4-Hydroxy-2,3,4,5-tetrahydrodipicolinate + H2O (R10147, EC 4.3.3.7). Catalysed by 4-hydroxy-tetrahydrodipicolinate synthase: Pisl_0309.
* 3-Oxopimeloyl-CoA <=> Glutaryl-CoA. 3-Oxopimeloyl-CoA + CoA <=> Glutaryl-CoA + Acetyl-CoA (R05586, EC 2.3.1.16). Catalysed by acetyl-CoA acyltransferase: Pisl_0029.
* Ammonia <=> L-Glutamine. ATP + L-Glutamate + Ammonia <=> ADP + Orthophosphate + L-Glutamine (R00253, EC 6.3.1.2). Catalysed by glutamine synthetase: Pisl_0144.
* O-Succinyl-L-homoserine + Hydrogen sulfide <=> L-Homocysteine + Succinate (R01288, EC 2.5.1.48). Catalysed by cystathionine gamma-synthase: Pisl_0881.
* Hydrogen sulfide <=> Sulfur. Hydrogen sulfide + NAD+ <=> Sulfur + NADH + H+ (R10419, EC 1.8.1.18). Catalysed by CoA-dependent NAD(P)H sulfur oxidoreductase: Pisl_0245, Pisl_0611.
* Hydrogen sulfide <=> Sulfur. Hydrogen sulfide + NADP+ <=> Sulfur + NADPH + H+ (R10438, EC 1.8.1.18). Catalysed by CoA-dependent NAD(P)H sulfur oxidoreductase: Pisl_0245, Pisl_0611.
* Carbamoyl phosphate <=> Ammonia + CO2. ATP + Ammonia + HCO3- <=> ADP + Carbamoyl phosphate + H2O (R00150, EC 2.7.2.2). Catalysed by carbamate kinase: Pisl_1620.
* D-Glucose 1-phosphate <=> UDP-glucose. UTP + D-Glucose 1-phosphate <=> Diphosphate + UDP-glucose (R00289, EC 2.7.7.9). Catalysed by UTP--glucose-1-phosphate uridylyltransferase: Pisl_1503.
* UDP-glucose <=> UDP-glucuronate. UDP-glucose + H2O + 2 NAD+ <=> UDP-glucuronate + 2 NADH + 2 H+ (R00286, EC 1.1.1.22). Catalysed by UDPglucose 6-dehydrogenase: Pisl_1505.
* Trithionate <=> HSO3-. Trithionate + HO- + NAD+ + 2 H2O <=> 3 HSO3- + NADH + H+ (R00295, EC 1.8.1.22). Catalysed by dissimilatory sulfite reductase alpha subunit: Pisl_0171; dissimilatory sulfite reductase beta subunit: Pisl_0170.
* O-Phospho-L-serine <=> L-Serine. O-Phospho-L-serine + H2O <=> L-Serine + Orthophosphate (R00582, EC 3.1.3.3). Catalysed by phosphoserine phosphatase: Pisl_1830.
* Ethanol <=> Acetaldehyde. Ethanol + NAD+ <=> Acetaldehyde + NADH + H+ (R00754, EC 1.1.1.1). Catalysed by alcohol dehydrogenase, propanol-preferring: Pisl_0338.
* D-Fructose 1-phosphate <=> Glycerone phosphate. D-Fructose 1-phosphate <=> Glycerone phosphate + D-Glyceraldehyde (R02568, EC 4.1.2.13). Catalysed by fructose 1,6-bisphosphate aldolase/phosphatase: Pisl_1181.
* beta-D-Glucose <=> beta-D-Glucose 6-phosphate. ATP + beta-D-Glucose <=> ADP + beta-D-Glucose 6-phosphate (R01600, EC 2.7.1.2). Catalysed by glucokinase: Pisl_0979.
* alpha-D-Glucose <=> alpha-D-Glucose 6-phosphate. ATP + alpha-D-Glucose <=> ADP + alpha-D-Glucose 6-phosphate (R01786, EC 2.7.1.2). Catalysed by glucokinase: Pisl_0979.
* Benzoyl phosphate <=> Benzoate. Benzoyl phosphate + H2O <=> Benzoate + Orthophosphate (R01421, EC 3.6.1.7). Catalysed by acylphosphatase: Pisl_1294.
* L-Homoserine <=> O-Phospho-L-homoserine. ATP + L-Homoserine <=> ADP + O-Phospho-L-homoserine (R01771, EC 2.7.1.39). Catalysed by homoserine kinase: Pisl_0054.
* O-Phospho-L-homoserine <=> L-Threonine. O-Phospho-L-homoserine + H2O <=> L-Threonine + Orthophosphate (R01466, EC 4.2.3.1). Catalysed by threonine synthase: Pisl_0274.
* L-Homoserine <=> L-Aspartate 4-semialdehyde. L-Homoserine + NAD+ <=> L-Aspartate 4-semialdehyde + NADH + H+ (R01773, EC 1.1.1.3). Catalysed by homoserine dehydrogenase: Pisl_0271.
* L-Homoserine <=> L-Aspartate 4-semialdehyde. L-Homoserine + NADP+ <=> L-Aspartate 4-semialdehyde + NADPH + H+ (R01775, EC 1.1.1.3). Catalysed by homoserine dehydrogenase: Pisl_0271.
* N-Succinyl-LL-2,6-diaminoheptanedioate <=> LL-2,6-Diaminoheptanedioate. N-Succinyl-LL-2,6-diaminoheptanedioate + H2O <=> Succinate + LL-2,6-Diaminoheptanedioate (R02734, EC 3.5.1.18). Catalysed by succinyl-diaminopimelate desuccinylase: Pisl_0637.
* L-Fuculose 1-phosphate <=> (S)-Lactaldehyde + Glycerone phosphate. L-Fuculose 1-phosphate <=> Glycerone phosphate + (S)-Lactaldehyde (R02262, EC 4.1.2.17). Catalysed by L-fuculose-phosphate aldolase: Pisl_0939.
* 7-Methyl-3-oxo-6-octenoyl-CoA <=> 5-Methylhex-4-enoyl-CoA + Acetyl-CoA. 7-Methyl-3-oxo-6-octenoyl-CoA + CoA <=> 5-Methylhex-4-enoyl-CoA + Acetyl-CoA (R08091, EC 2.3.1.16). Catalysed by acetyl-CoA acyltransferase: Pisl_0029.
* 5-Methyl-3-oxo-4-hexenoyl-CoA <=> 3-Methylcrotonyl-CoA. 5-Methyl-3-oxo-4-hexenoyl-CoA + CoA <=> 3-Methylcrotonyl-CoA + Acetyl-CoA (R08095, EC 2.3.1.16). Catalysed by acetyl-CoA acyltransferase: Pisl_0029.
* trans-3-Chloro-2-propene-1-ol <=> trans-3-Chloroallyl aldehyde. trans-3-Chloro-2-propene-1-ol + NAD+ <=> trans-3-Chloroallyl aldehyde + NADH + H+ (R05233, EC 1.1.1.1). Catalysed by alcohol dehydrogenase, propanol-preferring: Pisl_0338.
* cis-3-Chloro-2-propene-1-ol <=> cis-3-Chloroallyl aldehyde. cis-3-Chloro-2-propene-1-ol + NAD+ <=> cis-3-Chloroallyl aldehyde + NADH + H+ (R05234, EC 1.1.1.1). Catalysed by alcohol dehydrogenase, propanol-preferring: Pisl_0338.
* Benzoylacetyl-CoA <=> Benzoyl-CoA. Benzoylacetyl-CoA + CoA <=> Benzoyl-CoA + Acetyl-CoA (R05506, EC 2.3.1.16). Catalysed by acetyl-CoA acyltransferase: Pisl_0029.
* Lactoyl-CoA <=> (S)-Lactate. Lactoyl-CoA + Acetate <=> (S)-Lactate + Acetyl-CoA (R05508, EC 2.8.3.1). Catalysed by propionate CoA-transferase: Pisl_0263.
* 1-Hydroxymethylnaphthalene <=> 1-Naphthaldehyde. 1-Hydroxymethylnaphthalene + NAD+ <=> 1-Naphthaldehyde + NADH + H+ (R06917, EC 1.1.1.1). Catalysed by alcohol dehydrogenase, propanol-preferring: Pisl_0338.
* (2-Naphthyl)methanol <=> 2-Naphthaldehyde. (2-Naphthyl)methanol + NAD+ <=> 2-Naphthaldehyde + NADH + H+ (R06927, EC 1.1.1.1). Catalysed by alcohol dehydrogenase, propanol-preferring: Pisl_0338.
* 2,4-Diamino-6-nitrotoluene <=> 2,4-Diamino-6-hydroxylaminotoluene (R08034, EC 1.12.99.6, 1.2.7.1). Catalysed by pyruvate ferredoxin oxidoreductase alpha subunit: Pisl_0325, Pisl_0499, Pisl_1232; pyruvate ferredoxin oxidoreductase beta subunit: Pisl_0326, Pisl_0500, Pisl_1233; pyruvate ferredoxin oxidoreductase delta subunit: Pisl_0498, Pisl_1231; pyruvate ferredoxin oxidoreductase gamma subunit: Pisl_0324, Pisl_0497, Pisl_1230; hydrogenase large subunit: Pisl_0197; hydrogenase small subunit: Pisl_0200.
* 2,4-Diamino-6-hydroxylaminotoluene <=> 2,4,6-Triaminotoluene (R08035, EC 1.8.1.22). Catalysed by dissimilatory sulfite reductase alpha subunit: Pisl_0171; dissimilatory sulfite reductase beta subunit: Pisl_0170.
* 3,24-Dioxocholest-4-en-26-oyl-CoA <=> 3-Oxochol-4-en-24-oyl-CoA. 3,24-Dioxocholest-4-en-26-oyl-CoA + CoA <=> 3-Oxochol-4-en-24-oyl-CoA + Propanoyl-CoA (R13467, EC 2.3.1.16). Catalysed by acetyl-CoA acyltransferase: Pisl_0029.
* 3,22-Dioxochol-4-en-24-oyl-CoA <=> 3-Oxopregnene-20-carboxyl-CoA. 3,22-Dioxochol-4-en-24-oyl-CoA + CoA <=> 3-Oxopregnene-20-carboxyl-CoA + Acetyl-CoA (R13471, EC 2.3.1.16). Catalysed by acetyl-CoA acyltransferase: Pisl_0029.
* 3-[(3aS,4S,5R,7aS)-5-Hydroxy-7a-methyl-1-oxooctahydro-1H-inden-4-yl]-3-oxopropanoyl-CoA <=> (3aS,4S,5R,7aS)-5-Hydroxy-7a-methyl-1-oxooctahydro-1H-indene-4-carboxyl-CoA + Acetyl-CoA. 3-[(3aS,4S,5R,7aS)-5-Hydroxy-7a-methyl-1-oxooctahydro-1H-inden-4-yl]-3-oxopropanoyl-CoA + CoA <=> (3aS,4S,5R,7aS)-5-Hydroxy-7a-methyl-1-oxooctahydro-1H-indene-4-carboxyl-CoA + Acetyl-CoA (R13479, EC 2.3.1.16). Catalysed by acetyl-CoA acyltransferase: Pisl_0029.
* 9-Carboxy-6-methyl-3,7-dioxononanoyl-CoA <=> 7-Carboxy-4-methyl-5-oxoheptanoyl-CoA. 9-Carboxy-6-methyl-3,7-dioxononanoyl-CoA + CoA <=> 7-Carboxy-4-methyl-5-oxoheptanoyl-CoA + Acetyl-CoA (R13483, EC 2.3.1.16). Catalysed by acetyl-CoA acyltransferase: Pisl_0029.

Other genes on the map:
* Pisl_1396: Cupin 2, conserved barrel domain protein [K26933; EC 4.2.99.25]

This pathway is Microbial metabolism in diverse environments - Pyrobaculum islandicum.
KEGG pathway pis01120
Class: Pathway map

Modules complete in this genome:
* Dicarboxylate-hydroxybutyrate cycle (M00374)
* Pentose phosphate pathway, archaea, fructose-6P => ribose-5P (M00580)
* CAM (Crassulacean acid metabolism), dark (M00168)
* Methylcitrate cycle (M00982)
* Sulfur reduction, sulfur => sulfide (M00986)

Related pathways:
* Glycolysis / Gluconeogenesis; Citrate cycle (TCA cycle); Pentose phosphate pathway; Fructose and mannose metabolism; Purine metabolism; Glycine, serine and threonine metabolism; Lysine biosynthesis; Tyrosine metabolism; Phenylalanine metabolism; Benzoate degradation; Inositol phosphate metabolism; Pyruvate metabolism; Chloroalkane and chloroalkene degradation; Naphthalene degradation; Aminobenzoate degradation; Glyoxylate and dicarboxylate metabolism; Nitrotoluene degradation; Methane metabolism; Carbon fixation by Calvin cycle; Other carbon fixation pathways; Vitamin B6 metabolism; Nicotinate and nicotinamide metabolism; Pinene, camphor and geraniol degradation; Nitrogen metabolism; Sulfur metabolism
